One subsystem of SRR9221952.asm1 (Gibbons-Lab/2021_microbiome_course_data), a genome-scale metabolic model of an organism or community that the file does not name: 3 reactions and 3 genes.
The model file names no subsystems; reactions are grouped by the subsystem or pathway that their identifiers have in BiGG, VMH, KEGG or MetaCyc, so a group may be only a fragment of its pathway.

1. FRD5, EC 1.3.99.1
   Fumarate + Menaquinol 6 → Menaquinone 6 + Succinate  (cytosol)

2. Pyruvate carboxylase, EC 6.4.1.1
   ATP + Bicarbonate + Pyruvate → ADP + H+ + Oxaloacetate + Phosphate  (cytosol)
   Genes: k141_702_8 or k141_702_9

3. Pyruvate dehydrogenase (dihydrolipoamide dehydrogenase) reversible, EC 1.8.1.4
   Dihydrolipoamide + Nicotinamide adenine dinucleotide → H+ + Lipoamide + Nicotinamide adenine dinucleotide - reduced  (cytosol)
   Genes: k141_712_34

Subsystem: TCA cycle